Valine, leucine and isoleucine biosynthesis in Gardnerella vaginalis
Subsystem of 2702.514 (emmamglass/bacterialvaginosis_interactions), a genome-scale metabolic model of Gardnerella vaginalis. It holds 3 reactions and 3 genes.
The model file names no subsystems; reactions are grouped by the subsystem or pathway that their identifiers have in BiGG, VMH, KEGG or MetaCyc, so a group may be only a fragment of its pathway.
Identifiers like gvg:HMPREF0421_20798 are KEGG genes, often of other species, which seem to stand in for this genome's matching genes.

1. Valine--Pyruvate Aminotransferase, EC 2.6.1.66
   Pyruvate + L-Valine ⇌ L-Alanine + 3-Methyl-2-oxobutanoate  (cytosol)
   Genes: gvg:HMPREF0421_20798 or gvg:HMPREF0421_20226

2. Acetolactate Synthase, EC 2.2.1.6
   Pyruvate + H+ + 2-Oxobutyrate ⇌ CO2 + 2-Aceto-2-hydroxybutanoate  (cytosol)
   Genes: gvg:HMPREF0421_20896

3. (S)-2-acetolactate pyruvate-lyase (carboxylating), EC 2.2.1.6, 4.1.3.18
   2 Pyruvate + H+ → CO2 + (2S)-2-hydroxy-2-methyl-3-oxobutanoate  (cytosol)
   Genes: gvg:HMPREF0421_20896

Genes: gvg:HMPREF0421_20798, gvg:HMPREF0421_20226, gvg:HMPREF0421_20896